Pathway: Nonribosomal peptide structures - Brevibacillus sp. HD3.3A
KEGG pathway breh01054
Organism: Brevibacillus sp. HD3.3A (Prokaryotes > Bacteria > Bacilli > Brevibacillus)
Genes are placed on KEGG's reference pathway by orthology. The organism may not use every step.
Only part of this genome's gene assignments is listed here.
Class: Metabolism > Metabolism of terpenoids and polyketides

Genes
* HP435_15060: tyrocidine synthetase I [K16122]
